Cardiolipin Biosynthesis CL(18:1(9Z)/18:2(9Z,12Z)/22:5(7Z,10Z,13Z,16Z,19Z)/20:5(5Z,8Z,11Z,14Z,17Z)) (SMP0292373)

Organism: Mus musculus
Category: Metabolite Pathway / Metabolic

Summary
Cardiolipin (CL) is an important component of the inner mitochondrial membrane where it constitutes about 20% of the total lipid composition. It is essential for the optimal function of numerous enzymes that are involved in mitochondrial energy metabolism (Wikipedia). Cardiolipin biosynthesis occurs mainly in the mitochondria, but there also exists an alternative synthesis route for CDP-diacylglycerol that takes place in the endoplasmic reticulum. This second route may supplement this pathway. All membrane-localized enzymes are coloured dark green in the image. First, dihydroxyacetone phosphate (or glycerone phosphate) from glycolysis is used by the cytosolic enzyme glycerol-3-phosphate dehydrogenase [NAD(+)] to synthesize sn-glycerol 3-phosphate. Second, the mitochondrial outer membrane enzyme glycerol-3-phosphate acyltransferase esterifies an acyl-group to the sn-1 position of sn-glycerol 3-phosphate to form 1-acyl-sn-glycerol 3-phosphate (lysophosphatidic acid or LPA). Third, the enzyme 1-acyl-sn-glycerol-3-phosphate acyltransferase converts LPA into phosphatidic acid (PA or 1,2-diacyl-sn-glycerol 3-phosphate) by esterifying an acyl-group to the sn-2 position of the glycerol backbone. PA is then transferred to the inner mitochondrial membrane to continue cardiolipin synthesis. Fourth, magnesium-dependent phosphatidate cytidylyltransferase catalyzes the conversion of PA into CDP-diacylglycerol. Fifth, CDP-diacylglycerol--glycerol-3-phosphate 3-phosphatidyltransferase synthesizes phosphatidylglycerophosphate (PGP). Sixth, phosphatidylglycerophosphatase and protein-tyrosine phosphatase dephosphorylates PGP to form phosphatidylglycerol (PG). Last, cardiolipin synthase catalyzes the synthesis of cardiolipin by transferring a phosphatidyl group from a second CDP-diacylglycerol to PG. It requires a divalent metal cation cofactor.

Reactions among these elements
1. Dihydroxyacetone phosphate + NADH => Glycerol 3-phosphate + NAD; enzyme: Glycerol-3-phosphate dehydrogenase [NAD(+)], cytoplasmic (Gpd1)
2. Oleoyl-CoA + Glycerol 3-phosphate => Coenzyme A + LysoPA(18:1(9Z)/0:0); enzyme: Glycerol-3-phosphate acyltransferase (Gpam), glycerol-3-phosphate acyltransferase
3. LysoPA(18:1(9Z)/0:0) + Linoleoyl-CoA => PA(18:1(9Z)/18:2(9Z,12Z)) + Coenzyme A; enzyme: 1-Acyl-sn-glycerol-3-phosphate acyltransferase epsilon (Agpat5)
4. Cytidine triphosphate + PA(18:1(9Z)/18:2(9Z,12Z)) => Pyrophosphate + CDP-DG(18:1(9Z)/18:2(9Z,12Z)); enzyme: Phosphatidate cytidylyltransferase 2 (Cds2)
5. CDP-DG(18:1(9Z)/18:2(9Z,12Z)) + Glycerol 3-phosphate => PGP(18:1(9Z)/18:2(9Z,12Z)) + Cytidine monophosphate; enzyme: CDP-diacylglycerol--glycerol-3-phosphate 3-phosphatidyltransferase, mitochondrial (Pgs1)

Proteins
Glycerol-3-phosphate dehydrogenase [NAD(+)], cytoplasmic (Gpd1, P13707); Glycerol-3-phosphate dehydrogenase [NAD(+)], cytoplasmic (Gpd1, Q5DTS5); 1-Acyl-sn-glycerol-3-phosphate acyltransferase epsilon (Agpat5, Q9D1E8); 1-acyl-sn-glycerol-3-phosphate acyltransferase epsilon (Agpat5, Q8CGN6); Phosphatidate cytidylyltransferase 2 (Cds2, Q99L43); Phosphatidate cytidylyltransferase 2 (Cds2, Q6NSU1); CDP-diacylglycerol--glycerol-3-phosphate 3-phosphatidyltransferase, mitochondrial (Pgs1, Q8BHF7); CDP-diacylglycerol--glycerol-3-phosphate 3-phosphatidyltransferase, mitochondrial (Pgs1, Q8R4R7); Phosphatidylglycerophosphatase and protein-tyrosine phosphatase 1 (Ptpmt1, Q66GT5); Phosphatidylglycerophosphatase and protein-tyrosine phosphatase 1 (Ptpmt1, Q9D622); Glycerol-3-phosphate acyltransferase; Cardiolipin synthase

Genes in the diagram
Gpam, Crls1

Metabolites
CDP-DG(18:1(9Z)/18:2(9Z,12Z)); Coenzyme A; Cytidine monophosphate; Cytidine triphosphate; Dihydroxyacetone phosphate; Glycerol 3-phosphate; Hydrogen Ion; Linoleoyl-CoA; LysoPA(18:1(9Z)/0:0); NAD; NADH; Oleoyl-CoA; PA(18:1(9Z)/18:2(9Z,12Z)); PG(16:0/16:0); PGP(18:1(9Z)/18:2(9Z,12Z)); Phosphate; Pyrophosphate; Water

References
PMID 3027100, PMID 3755721, PMID 3015943, PMID 1721057, PMID 16682971, PMID 16141072